Lipopolysaccharide Biosynthesis / Recycling in Helicobacter pylori 26695
Subsystem of bigg_iIT341-sbml3 (dengxiao01/model_contorl), a genome-scale metabolic model of Helicobacter pylori 26695. It holds 8 reactions and 6 genes.
The model file names no subsystems; reactions are grouped by the subsystem or pathway that their identifiers have in BiGG, VMH, KEGG or MetaCyc, so a group may be only a fragment of its pathway.

1. mnxr151868c3, EC 5.3.1.28
   2 H(+) + D-sedoheptulose 7-phosphate => D-glycero-D-manno-heptose 7-phosphate  (cytoplasm)
   Genes: gmhA;HP_0857

2. mnxr151870c3, EC 2.7.1.167
   ATP + D-glycero-D-manno-heptose 7-phosphate => 3 H(+) + ADP + D-glycero-beta-D-manno-heptose 1,7-bisphosphate  (cytoplasm)
   Genes: hldE;rfaE;waaE;HP_0858

3. mnxr191115c3
   H(+) + D-glycero-beta-D-manno-heptose 1,7-bisphosphate + H2O => D-Glycero-D-manno-heptose 1-phosphate + phosphate  (cytoplasm)
   Genes: gmhB;HP_0860

4. mnxr191956c3, EC 2.7.7.70
   D-Glycero-D-manno-heptose 1-phosphate + ATP => ADP-D-glycero-beta-D-manno-heptose + diphosphate  (cytoplasm)
   Genes: hldE;rfaE;waaE;HP_0858

5. mnxr192676c3, EC 5.1.3.20
   ADP-D-glycero-beta-D-manno-heptose => ADP-L-glycero-beta-D-manno-heptose  (cytoplasm)
   Genes: HP_0859

6. mnxr152039c3, EC 2.5.1.55, 4.1.2.16
   D-arabinose 5-phosphate + phosphoenolpyruvate + H2O => 3-deoxy-alpha-D-manno-2-octulosonate-8-phosphate + phosphate  (cytoplasm)
   Genes: kdsA;HP_0003

7. mnxr152025c3, EC 3.1.3.45
   3-deoxy-alpha-D-manno-2-octulosonate-8-phosphate + H2O => 3-deoxy-D-manno-octulosonate + phosphate  (cytoplasm)

8. mnxr145336c3, EC 2.7.7.38
   CTP + 3-deoxy-D-manno-octulosonate => diphosphate + CMP-3-deoxy-D-manno-octulosonate  (cytoplasm)
   Genes: kdsB;HP_0230

Genes: kdsB;HP_0230, gmhA;HP_0857, hldE;rfaE;waaE;HP_0858, kdsA;HP_0003, gmhB;HP_0860, HP_0859